One subsystem of 999415.3 (emmamglass/ProbioticsAndWomensHealth), a genome-scale metabolic model of Eggerthia catenaformis OT 569 = DSM 20559: 12 reactions and 7 genes.
The model file names no subsystems; reactions are grouped by the subsystem or pathway that their identifiers have in BiGG, VMH, KEGG or MetaCyc, so a group may be only a fragment of its pathway.
Gene identifiers with a prefix, such as ebm:SG0102_20700, appear to be sequence matches in KEGG and can belong to other species.

1. 5-Formyltetrahydrofolate Cyclo-Ligase, EC 6.3.3.2
   5-Formyltetrahydrofolate + ATP => ADP + Phosphate + 5-10-Methenyltetrahydrofolate  (cytosol)
   Genes: ebm:SG0102_20700

2. Methenyltetrahydrofolate Cyclohydrolase, EC 3.5.4.9
   H+ + 10-Formyltetrahydrofolate <=> 5-10-Methenyltetrahydrofolate + H2O  (cytosol)
   Genes: ebm:SG0102_29150

3. Methylenetetrahydrofolate Dehydrogenase (Nadp+), EC 1.5.1.5
   NADPH + 5-10-Methenyltetrahydrofolate <=> NADP + 5-10-Methylenetetrahydrofolate  (cytosol)
   Genes: ebm:SG0102_29150

4. N2-Formyl-N1-(5-phospho-D-ribosyl)glycinamide formyltransferase, EC 2.1.2.2
   2 H+ + Tetrahydrofolate + N-Formyl-GAR <=> GAR + H2O + 5-10-Methenyltetrahydrofolate  (cytosol)
   Genes: ebm:SG0102_11440

5. 10-Formyltetrahydrofolate:L-methionyl-tRNA N-formyltransferase, EC 2.1.2.9
   10-Formyltetrahydrofolate + L-Methionyl-tRNA <=> Tetrahydrofolate + N-Formylmethionyl-tRNA + H+  (cytosol)
   Genes: eat:EAT1b_2867 or ebm:SG0102_25240

6. Formate--Tetrahydrofolate Ligase, EC 6.3.4.3
   Formate + ATP + Tetrahydrofolate <=> ADP + Phosphate + 10-Formyltetrahydrofolate  (cytosol)
   Genes: ebm:SG0102_11400

7. 5,6,7,8-Tetrahydrofolate:Nadp+ Oxidoreductase, EC 1.5.1.3
   Folate + 2 NADPH + 2 H+ <=> 2 NADP + Tetrahydrofolate  (cytosol)
   Genes: ebm:SG0102_11850

8. 5,6,7,8-tetrahydrofolate:NADP+ oxidoreductase, EC 1.5.1.3
   NADP + Tetrahydrofolate <=> NADPH + H+ + Dihydrofolate  (cytosol)
   Genes: ebm:SG0102_11850

9. Dihydrofolate:NAD+ oxidoreductase, EC 1.5.1.3
   NAD + Dihydrofolate <=> NADH + H+ + Folate  (cytosol)
   Genes: ebm:SG0102_11850

10. 5,6,7,8-Tetrahydrofolate:NAD+ oxidoreductase, EC 1.5.1.3
   2 NAD + Tetrahydrofolate <=> 2 NADH + 2 H+ + Folate  (cytosol)
   Genes: ebm:SG0102_11850

11. Dihydrofolate:NADP+ oxidoreductase, EC 1.5.1.3
   NADP + Dihydrofolate <=> NADPH + H+ + Folate  (cytosol)
   Genes: ebm:SG0102_11850

12. 5,6,7,8-Tetrahydrofolate:NAD+ oxidoreductase, EC 1.5.1.3
   NADH + H+ + Dihydrofolate <=> NAD + Tetrahydrofolate  (cytosol)
   Genes: ebm:SG0102_11850

Subsystem: One carbon pool by folate